Valine, leucine and isoleucine degradation in an organism or community that the file does not name
Subsystem of SRR9206259.asm1 (Gibbons-Lab/2021_microbiome_course_data), a genome-scale metabolic model of an organism or community that the file does not name. It holds 6 reactions and 3 genes.
The model file names no subsystems; reactions are grouped by the subsystem or pathway that their identifiers have in BiGG, VMH, KEGG or MetaCyc, so a group may be only a fragment of its pathway.

reaction | equation | compartment | EC | gene rule | PMID
2 Methylprop 2 enoyl CoA  2 Methylbut 2 enoyl CoA | Trans-2-Methylbut-2-enoyl-CoA + H2O => (S)-3-Hydroxy-2-methylbutyryl-CoA | cytosol | 4.2.1.17 | - | -
3 hydroxyacyl CoA dehydrogenase  2 Methylacetoacetyl CoA | (S)-3-Hydroxy-2-methylbutyryl-CoA + NAD+ <=> 2-Methyl-3-acetoacetyl-CoA + H+ + NADH | cytosol | 1.1.1.178, 1.1.1.35 | k141_36_45 | -
2-Methylacetyl-CoA thiolase | 2-Methyl-3-acetoacetyl-CoA + CoA => Acetyl-CoA + Propanoyl-CoA | cytosol | 2.3.1.16, 2.3.1.9 | - | -
2-oxoisovalerate dehydrogenase (acylating; 4-methyl-2-oxopentaoate) | 4-Methyl-2-oxopentanoate + CoA + NAD+ <=> CO2 + Isovaleryl-CoA + NADH | cytosol | 1.2.1.25 | k141_59_171 or k141_75_1 | -
2-oxoisovalerate dehydrogenase (acylating; 3-methyl-2-oxobutanoate) | 3-Methyl-2-oxobutanoate + CoA + NAD+ => CO2 + Isobutyryl-CoA + NADH | cytosol | 1.2.1.25 | k141_59_171 or k141_75_1 | -
2-oxoisovalerate dehydrogenase (acylating; 3-methyl-2-oxopentanoate) | (S)-3-Methyl-2-oxopentanoate + CoA + NAD+ => 2-Methylbutanoyl-CoA + CO2 + NADH | cytosol | 1.2.1.25 | k141_59_171 or k141_75_1 | -

Genes: k141_36_45, k141_59_171, k141_75_1